One subsystem of GCF_964250005.1 (pascalaldo/bigg_models_data), a genome-scale metabolic model of an organism or community that the file does not name: 7 reactions and 3 genes.
The model file names no subsystems; reactions are grouped by the subsystem or pathway that their identifiers have in BiGG, VMH, KEGG or MetaCyc, so a group may be only a fragment of its pathway.

- ATP + Deoxycytidine => ADP + DCMP + H+ in the cytosol. Deoxycytidine kinase (EC 2.7.1.145, 2.7.1.213, 2.7.1.74), encoded by CLOINNGCF_964250005_12820. Rhea 46040, 46041; KEGG R01666; MetaNetX MNXR95433.
- GTP + NAD+ => GDP + H+ + NADP+ in the cytosol. NAD kinase  GTP (EC 2.7.1.23), encoded by CLOINNGCF_964250005_04260. MetaNetX MNXR101883.
- DATP + NAD+ => DADP + H+ + NADP+ in the cytosol. NAD kinase  dATP (EC 2.7.1.23), encoded by CLOINNGCF_964250005_04260. MetaNetX MNXR101884.
- DGTP + NAD+ => DGDP + H+ + NADP+ in the cytosol. NAD kinase  dGTP (EC 2.7.1.23), encoded by CLOINNGCF_964250005_04260. MetaNetX MNXR101885.
- DCTP + NAD+ => DCDP + H+ + NADP+ in the cytosol. NAD kinase  dCTP (EC 2.7.1.23), encoded by CLOINNGCF_964250005_04260. MetaNetX MNXR101886.
- DTTP + NAD+ => DTDP + H+ + NADP+ in the cytosol. NAD kinase  dTTP (EC 2.7.1.23), encoded by CLOINNGCF_964250005_04260. MetaNetX MNXR101887.
- ATP + 2-(Formamido)-N1-(5-phospho-D-ribosyl)acetamidine => ADP + 5-amino-1-(5-phospho-D-ribosyl)imidazole + H+ + Phosphate in the cytosol. Phosphoribosylaminoimidazole synthetase (EC 6.3.3.1), encoded by CLOINNGCF_964250005_04015. Rhea 23032, 23033; MetaNetX MNXR138720.

Subsystem: Nucleotides and nucleic acids